One subsystem of SRR9220559.asm1 (Gibbons-Lab/2021_microbiome_course_data), a genome-scale metabolic model of an organism or community that the file does not name: 4 reactions and 1 gene.
The model file names no subsystems; reactions are grouped by the subsystem or pathway that their identifiers have in BiGG, VMH, KEGG or MetaCyc, so a group may be only a fragment of its pathway.

reaction | equation | compartment | EC | gene rule | PMID
Alpha-glucuronidase, de-branching xylan | H2O + Xylan (4 backbone units, 1 glcur side chain) ⇌ D-Glucuronate + Xylotetraose | cytosol | - | - | -
Exo-xylosidase | 3 H2O + Xylotetraose ⇌ 4 D-Xylose | cytosol | - | k141_127_141 | -
Exo-xylosidase | 2 H2O + Xylotriose ⇌ 3 D-Xylose | cytosol | - | k141_127_141 | -
Exo-xylosidase | H2O + Xylobiose ⇌ 2 D-Xylose | cytosol | - | k141_127_141 | -

Subsystem: Xylan Metabolism